Pathway: RNA degradation - Stenotrophomonas sp. P2112
KEGG pathway stez03018
Organism: Stenotrophomonas sp. P2112 (Prokaryotes > Bacteria > other Gammaproteobacteria > Stenotrophomonas)
Projected from a reference pathway through KEGG orthologs, so not all of it need apply to this organism.
Only part of this genome's gene assignments is listed here.
Class: Genetic Information Processing > Folding, sorting and degradation

## Genes
* ppk1 (ACEPA4_04300): polyphosphate kinase [K00937; EC 2.7.4.1]
* pnp (ACEPA4_13930): polyribonucleotide nucleotidyltransferase [K00962; EC 2.7.7.8]
* pcnB (ACEPA4_07845): poly(A) polymerase [K00970; EC 2.7.7.19]
* eno (ACEPA4_07550): enolase 1/2/3 [K01689; EC 4.2.1.11]
* rho (ACEPA4_18135): transcription termination factor Rho [K03628]
* recQ (ACEPA4_15360): ATP-dependent DNA helicase RecQ [K03654; EC 5.6.2.4]
* hfq (ACEPA4_07640): host factor-I protein [K03666]
* rhlB (ACEPA4_18125): ATP-dependent RNA helicase RhlB [K03732; EC 5.6.2.7]
* dnaK (ACEPA4_08230): molecular chaperone DnaK [K04043]
* groL (ACEPA4_17925): chaperonin GroEL [K04077; EC 5.6.1.7]
* rne (ACEPA4_13235): ribonuclease E [K08300; EC 3.1.26.12]
* rnr (ACEPA4_06765): ribonuclease R [K12573; EC 3.1.13.1]
* ppk2 (ACEPA4_03785): polyphosphate kinase [K22468; EC 2.7.4.34]
